One subsystem of Phenylobacterium-zucineum (paromita98/RECONSTRUCTION-OF-GENOME-SCALE-METABOLIC-MODEL), a genome-scale metabolic model of Phenylobacterium zucineum: 3 reactions and 2 genes.

1. L-serine ammonia-lyase, EC 4.3.1.17, 4.2.1.13
   L-Serine → Pyruvate + NH3  (cytosol)

2. alanine racemase, EC 5.1.1.10, 5.1.1.1
   L-Alanine ⇌ D-Alanine  (cytosol)
   Genes: NC_011144_1_2208251_2207568 or NC_011144_1_56494_55400

3. L-threonine ammonia-lyase (2-oxobutanoate-forming), EC 4.3.1.19, 4.2.1.16
   L-Threonine → NH3 + 2-Oxobutyrate  (cytosol)

Subsystem: PWY-8443